# Cardiolipin Biosynthesis CL(14:1(9Z)/18:1(9Z)/18:1(9Z)/22:0) (SMP0097452, PW098475)

Organism: Drosophila melanogaster
Category: Metabolite Pathway / Metabolic

## Steps
1. NADH + Dihydroxyacetone phosphate + Hydrogen Ion => NAD + Glycerol 3-phosphate; catalysed by Glycerol-3-phosphate dehydrogenase [NAD(+)], cytoplasmic (Gpdh)
2. Myristoleoyl-CoA + Glycerol 3-phosphate => Coenzyme A + LPA(14:1(9Z)/0:0); catalysed by BcDNA.GH07066 (mino)
3. Oleoyl-CoA + LPA(14:1(9Z)/0:0) => Coenzyme A + PA(14:1(9Z)/18:1(9Z)); catalysed by 1-acyl-sn-glycerol-3-phosphate acyltransferase (Agpat1)
4. Transport: PA(14:1(9Z)/18:1(9Z)) [Mitochondrial Outer Membrane] => PA(14:1(9Z)/18:1(9Z)) [Mitochondrial Inner Membrane]
5. Cytidine triphosphate + PA(14:1(9Z)/18:1(9Z)) => CDP-DG(14:1(9Z)/18:1(9Z)) + Pyrophosphate; catalysed by Phosphatidate cytidylyltransferase (CdsA-RA); EC 2.7.7.41
6. CDP-DG(14:1(9Z)/18:1(9Z)) + Glycerol 3-phosphate => Cytidine monophosphate + PGP(14:1(9Z)/18:1(9Z)); catalysed by CDP-diacylglycerol--glycerol-3-phosphate 3-phosphatidyltransferase (PL D); EC 2.7.8.5
7. Water + PGP(14:1(9Z)/18:1(9Z)) => PG(14:1(9Z)/18:1(9Z)) + Phosphate; catalysed by Phosphatidylglycerophosphatase and protein-tyrosine phosphatase 1 (PTPMT1)
8. CDP-DG(18:1(9Z)/22:0) + PG(14:1(9Z)/18:1(9Z)) => Cytidine monophosphate + CL(14:1(9Z)/18:1(9Z)/18:1(9Z)/22:0); catalysed by Probable cardiolipin synthase (CMP-forming) (CLS)

## Linked pathways
Glycolysis via Dihydroxyacetone phosphate

## Proteins
Phosphatidate cytidylyltransferase (CdsA-RA, B6IDT4); BcDNA.GH07066 (mino, Q9Y137); 1-acyl-sn-glycerol-3-phosphate acyltransferase (Agpat1, Q9VYJ4); Glycerol-3-phosphate dehydrogenase [NAD(+)], cytoplasmic (Gpdh, Q9VML0); CDP-diacylglycerol--glycerol-3-phosphate 3-phosphatidyltransferase (PL D, Q9VE36); Phosphatidylglycerophosphatase and protein-tyrosine phosphatase 1 (PTPMT1, Q9VCI6); Probable cardiolipin synthase (CMP-forming) (CLS, Q9VBN4)

## Metabolites
CDP-DG(14:1(9Z)/18:1(9Z)); CDP-DG(18:1(9Z)/22:0); CL(14:1(9Z)/18:1(9Z)/18:1(9Z)/22:0); Coenzyme A; Cytidine monophosphate; Cytidine triphosphate; Dihydroxyacetone phosphate; Glycerol 3-phosphate; Hydrogen Ion; LPA(14:1(9Z)/0:0); Myristoleoyl-CoA; NAD; NADH; Oleoyl-CoA; PA(14:1(9Z)/18:1(9Z)); PG(14:1(9Z)/18:1(9Z)); PGP(14:1(9Z)/18:1(9Z)); Phosphate; Pyrophosphate; Water

## Description
Cardiolipin (CL) is an important component of the inner mitochondrial membrane where it constitutes about 20% of the total lipid composition. It is essential for the optimal function of numerous enzymes that are involved in mitochondrial energy metabolism (Wikipedia). Cardiolipin biosynthesis occurs mainly in the mitochondria, but there also exists an alternative synthesis route for CDP-diacylglycerol that takes place in the endoplasmic reticulum. This second route may supplement this pathway. All membrane-localized enzymes are coloured dark green in the image. First, dihydroxyacetone phosphate (or glycerone phosphate) from glycolysis is used by the cytosolic enzyme glycerol-3-phosphate dehydrogenase [NAD(+)] to synthesize sn-glycerol 3-phosphate. Second, the mitochondrial outer membrane enzyme glycerol-3-phosphate acyltransferase esterifies an acyl-group to the sn-1 position of sn-glycerol 3-phosphate to form 1-acyl-sn-glycerol 3-phosphate (lysophosphatidic acid or LPA). Third, the enzyme 1-acyl-sn-glycerol-3-phosphate acyltransferase converts LPA into phosphatidic acid (PA or 1,2-diacyl-sn-glycerol 3-phosphate) by esterifying an acyl-group to the sn-2 position of the glycerol backbone. PA is then transferred to the inner mitochondrial membrane to continue cardiolipin synthesis. Fourth, magnesium-dependent phosphatidate cytidylyltransferase catalyzes the conversion of PA into CDP-diacylglycerol. Fifth, CDP-diacylglycerol--glycerol-3-phosphate 3-phosphatidyltransferase synthesizes phosphatidylglycerophosphate (PGP). Sixth, phosphatidylglycerophosphatase and protein-tyrosine phosphatase dephosphorylates PGP to form phosphatidylglycerol (PG). Last, cardiolipin synthase catalyzes the synthesis of cardiolipin by transferring a phosphatidyl group from a second CDP-diacylglycerol to PG. It requires a divalent metal cation cofactor.

## References
PMID 21676256, PMID 22409430, PMID 21985965, PMID 10731132, PMID 12537568, PMID 12537572